Reactions with no subsystem in Nocardia farcinica (part 2 of 2)
Subsystem of KBase model GCF_001182745.1, a genome-scale metabolic model of Nocardia farcinica. It holds 223 reactions and 280 genes.

108. 12-methyl-3-hydroxy-tetra-decanoyl-ACP hydro-lyase, EC 4.2.1.0
   12-methyl-3-hydroxy-tetra-decanoyl-ACP -> H2O + 12-methyl-trans-tetra-dec-2-enoyl-ACP  (cytosol)

109. 12-methyl-trans-tetra-dec-2-enoyl-ACP:NAD+ oxidoreductase (A-specific), EC 1.3.1.0
   NADH + H+ + 12-methyl-trans-tetra-dec-2-enoyl-ACP -> NAD + 12-methyl-tetra-decanoyl-ACP  (cytosol)
   Genes: AMO33_RS02750

110. 12-methyl-tetra-decanoyl-ACP:malonyl-[acyl-carrier-protein] C-acyltransferase (decarboxylating), EC 2.3.1.0
   Malonyl-acyl-carrierprotein- + 12-methyl-tetra-decanoyl-ACP -> CO2 + ACP + 14-methyl-3-oxo-hexa-decanoyl-ACP  (cytosol)
   Genes: AMO33_RS13100 and AMO33_RS21090 and AMO33_RS12430 and AMO33_RS23920 and AMO33_RS02855 and AMO33_RS02860 and AMO33_RS21710 and AMO33_RS10760 and AMO33_RS22335

111. 14-methyl-3-oxo-hexa-decanoyl-ACP:NADP+ oxidoreductase, EC 1.1.1.0
   NADPH + H+ + 14-methyl-3-oxo-hexa-decanoyl-ACP <-> NADP + 14-methyl-3-hydroxy-hexa-decanoyl-ACP  (cytosol)
   Genes: AMO33_RS02685 and AMO33_RS21370 and AMO33_RS03535 and AMO33_RS09795 and AMO33_RS08460 and AMO33_RS03055 and AMO33_RS08530 and AMO33_RS18275 and AMO33_RS03245 and AMO33_RS03010 and AMO33_RS03060 and AMO33_RS16670 and AMO33_RS03530 and AMO33_RS01460 and AMO33_RS25565 and AMO33_RS02745 and AMO33_RS03365

112. 14-methyl-3-hydroxy-hexa-decanoyl-ACP hydro-lyase, EC 4.2.1.0
   14-methyl-3-hydroxy-hexa-decanoyl-ACP -> H2O + 14-methyl-trans-hexa-dec-2-enoyl-ACP  (cytosol)

113. 14-methyl-trans-hexa-dec-2-enoyl-ACP:NADP+ oxidoreductase (A-specific), EC 1.3.1.0
   NADPH + H+ + 14-methyl-trans-hexa-dec-2-enoyl-ACP -> NADP + 14-methyl-hexa-decanoyl-ACP  (cytosol)
   Genes: AMO33_RS00650 and AMO33_RS05270

114. 14-methyl-trans-hexa-dec-2-enoyl-ACP:NAD+ oxidoreductase (A-specific), EC 1.3.1.0
   NADH + H+ + 14-methyl-trans-hexa-dec-2-enoyl-ACP -> NAD + 14-methyl-hexa-decanoyl-ACP  (cytosol)
   Genes: AMO33_RS02750

115. 12-methyl-trans-tetra-dec-2-enoyl-ACP:NADP+ oxidoreductase (A-specific), EC 1.3.1.0
   NADPH + H+ + 12-methyl-trans-tetra-dec-2-enoyl-ACP -> NADP + 12-methyl-tetra-decanoyl-ACP  (cytosol)
   Genes: AMO33_RS00650 and AMO33_RS05270

116. 10-methyl-trans-dodec-2-enoyl-ACP:NAD+ oxidoreductase (A-specific), EC 1.3.1.0
   NADH + H+ + 10-methyl-trans-dodec-2-enoyl-ACP -> NAD + 10-methyl-dodecanoyl-ACP  (cytosol)
   Genes: AMO33_RS02750

117. 8-methyl-trans-dec-2-enoyl-ACP:NADP+ oxidoreductase (A-specific), EC 1.3.1.0
   NADPH + H+ + 8-methyl-trans-dec-2-enoyl-ACP -> NADP + 8-methyl-decanoyl-ACP  (cytosol)
   Genes: AMO33_RS00650 and AMO33_RS05270

118. 6-methyl-trans-oct-2-enoyl-ACP:NADP+ oxidoreductase (A-specific), EC 1.3.1.0
   NADPH + H+ + 6-methyl-trans-oct-2-enoyl-ACP -> NADP + 6-methyl-octanoyl-ACP  (cytosol)
   Genes: AMO33_RS00650 and AMO33_RS05270

119. 4-methyl-trans-hex-2-enoyl-ACP:NAD+ oxidoreductase (A-specific), EC 1.3.1.0
   NADH + H+ + 4-methyl-trans-hex-2-enoyl-ACP -> NAD + 4-methyl-hexanoyl-ACP  (cytosol)
   Genes: AMO33_RS02750

120. anteisoheptadecanoyl-lipoteichoic acid synthesis (n=24), linked, N-acetylglucosamine substituted, EC 2.7.8.-
   24 UDP-N-acetylglucosamine + Anteisoheptadecanoyllipoteichoic acid (n=24), linked, unsubstituted <-> 24 UDP + Anteisoheptadecanoyllipoteichoic acid (n=24), linked, N-acetyl-D-glucosamine  (cytosol)
   Genes: AMO33_RS14970

121. citrate hydroxymutase, EC 4.2.1.3
   Citrate <-> Isocitrate  (cytosol)
   Genes: AMO33_RS02715

122. (S,S)-Butane-2,3-diol:NAD+ oxidoreductase
   NAD + (S,S)-2,3-Butanediol <-> NADH + H+ + (S)-Acetoin  (cytosol)
   Genes: AMO33_RS04810

123. DNA replication
   -> DNA replication  (cytosol)
   Genes: AMO33_RS23840 and AMO33_RS20310 and AMO33_RS27910 and AMO33_RS10245 and AMO33_RS05820 and AMO33_RS12940 and AMO33_RS11315 and AMO33_RS13410 and AMO33_RS18890 and AMO33_RS19255 and AMO33_RS28875 and AMO33_RS13305 and AMO33_RS20820 and AMO33_RS26895 and AMO33_RS20315 and AMO33_RS27415 and AMO33_RS05590 and AMO33_RS02110 and AMO33_RS20335 and AMO33_RS22485 and AMO33_RS10250 and AMO33_RS20340 and AMO33_RS07495

124. rxn12008, EC 2.5.1.-
   Isopentenyldiphosphate + all-trans-Heptaprenyl diphosphate -> PPi + H+ + Farnesylfarnesylgeraniol  (cytosol)
   Genes: AMO33_RS23155

125. (E)-octaprenyl-diphosphate:isopentenyl-diphosphate octaprenyltranstransferase, EC 2.5.1.-, 2.5.1.84, 2.5.1.85
   Isopentenyldiphosphate + Farnesylfarnesylgeraniol -> PPi + H+ + Solanesyl diphosphate  (cytosol)
   Genes: AMO33_RS23155

126. aminopeptidase, EC 3.4.13.18
   H2O + gly-asp-L <-> Glycine + L-Aspartate  (cytosol)
   Genes: (AMO33_RS04565 and AMO33_RS16270 and AMO33_RS28285) or AMO33_RS11850 or AMO33_RS02005 or AMO33_RS13715

127. Gly-Phe aminopeptidase, EC 3.4.11.2
   H2O + Gly-Phe <-> Glycine + L-Phenylalanine  (cytosol)
   Genes: (AMO33_RS04565 and AMO33_RS16270 and AMO33_RS28285) or AMO33_RS11850 or AMO33_RS02005 or AMO33_RS13715

128. aminopeptidase, EC 3.4.13.18
   H2O + L-alanylglycine <-> Glycine + L-Alanine  (cytosol)
   Genes: (AMO33_RS04565 and AMO33_RS16270 and AMO33_RS28285) or AMO33_RS11850 or AMO33_RS02005 or AMO33_RS13715

129. Gly-Try aminopeptidase, EC 3.4.11.2
   H2O + Gly-Tyr <-> Glycine + L-Tyrosine  (cytosol)
   Genes: (AMO33_RS04565 and AMO33_RS16270 and AMO33_RS28285) or AMO33_RS11850 or AMO33_RS02005 or AMO33_RS13715

130. aminopeptidase, EC 3.4.13.18
   H2O + Gly-Gln <-> Glycine + L-Glutamine  (cytosol)
   Genes: (AMO33_RS04565 and AMO33_RS16270 and AMO33_RS28285) or AMO33_RS11850 or AMO33_RS02005 or AMO33_RS13715

131. Gly-Cys aminopeptidase, EC 3.4.11.2
   H2O + Gly-Cys <-> Glycine + L-Cysteine  (cytosol)
   Genes: (AMO33_RS04565 and AMO33_RS16270 and AMO33_RS28285) or AMO33_RS11850 or AMO33_RS02005 or AMO33_RS13715

132. methionyl aminopeptidase
   H2O + gly-glu-L <-> L-Glutamate + Glycine  (cytosol)
   Genes: (AMO33_RS04565 and AMO33_RS16270 and AMO33_RS28285) or AMO33_RS11850 or AMO33_RS02005 or AMO33_RS13715

133. 10-Formyltetrahydrofolate:L-glutamate ligase (ADP-forming), EC 6.3.2.12, 6.3.2.17
   ATP + L-Glutamate + 10-Formyltetrahydrofolate -> ADP + Phosphate + H+ + 10-Formyl-THF-L-glutamate  (cytosol)
   Genes: AMO33_RS13490

134. methionyl aminopeptidase
   H2O + ala-L-glu-L <-> L-Glutamate + L-Alanine  (cytosol)
   Genes: (AMO33_RS04565 and AMO33_RS16270 and AMO33_RS28285) or AMO33_RS11850 or AMO33_RS02005 or AMO33_RS13715

135. 4-Hydroxy-L-glutamate:2-oxoglutarate aminotransferase, EC 2.6.1.23
   2-Oxoglutarate + 4-Hydroxy-L-glutamate <-> L-Glutamate + 4-Hydroxy-2-oxoglutarate  (cytosol)
   Genes: AMO33_RS10160 and AMO33_RS05155 and AMO33_RS09695

136. gamma-glutamyltranspeptidase family protein, EC 2.3.2.2
   L-Glutamate + H+ + L-3-Cyanoalanine -> H2O + CO2 + gamma-Glutamyl-3-aminopropiononitrile  (cytosol)
   Genes: AMO33_RS02185

137. methionyl aminopeptidase
   H2O + ala-L-Thr-L <-> L-Alanine + L-Threonine  (cytosol)
   Genes: (AMO33_RS04565 and AMO33_RS16270 and AMO33_RS28285) or AMO33_RS11850 or AMO33_RS02005 or AMO33_RS13715

138. aminopeptidase, EC 3.4.13.18
   H2O + Ala-Gln <-> L-Alanine + L-Glutamine  (cytosol)
   Genes: (AMO33_RS04565 and AMO33_RS16270 and AMO33_RS28285) or AMO33_RS11850 or AMO33_RS02005 or AMO33_RS13715

139. aminopeptidase, EC 3.4.13.18
   H2O + ala-L-asp-L <-> L-Alanine + L-Aspartate  (cytosol)
   Genes: (AMO33_RS04565 and AMO33_RS16270 and AMO33_RS28285) or AMO33_RS11850 or AMO33_RS02005 or AMO33_RS13715

140. aminopeptidase, EC 3.4.13.18
   H2O + Ala-His <-> L-Alanine + L-Histidine  (cytosol)
   Genes: (AMO33_RS04565 and AMO33_RS16270 and AMO33_RS28285) or AMO33_RS11850 or AMO33_RS02005 or AMO33_RS13715

141. methionyl aminopeptidase
   H2O + H+ + met-L-ala-L <-> L-Alanine + L-Methionine  (cytosol)
   Genes: (AMO33_RS04565 and AMO33_RS16270 and AMO33_RS28285) or AMO33_RS11850 or AMO33_RS02005 or AMO33_RS13715

142. aminopeptidase, EC 3.4.13.18
   H2O + Gly-Met <-> Glycine + L-Methionine  (cytosol)
   Genes: (AMO33_RS04565 and AMO33_RS16270 and AMO33_RS28285) or AMO33_RS11850 or AMO33_RS02005 or AMO33_RS13715

143. Gly-Leu aminopeptidase, EC 3.4.11.2
   H2O + Gly-Leu <-> Glycine + L-Leucine  (cytosol)
   Genes: (AMO33_RS04565 and AMO33_RS16270 and AMO33_RS28285) or AMO33_RS11850 or AMO33_RS02005 or AMO33_RS13715

144. methionyl aminopeptidase
   H2O + gly-asn-L <-> Glycine + L-Asparagine  (cytosol)
   Genes: (AMO33_RS04565 and AMO33_RS16270 and AMO33_RS28285) or AMO33_RS11850 or AMO33_RS02005 or AMO33_RS13715

145. L-phenylalanine,tetrahydrobiopterin:oxygen oxidoreductase(4-hydroxylating), EC 1.14.16.1
   O2 + L-Phenylalanine + Tetrahydrobiopterin -> L-Tyrosine + 4a-Hydroxytetrahydrobiopterin  (cytosol)
   Genes: AMO33_RS15555

146. 4a-hydroxytetrahydrobiopterin hydro-lyase, EC 4.2.1.96
   4a-Hydroxytetrahydrobiopterin <-> H2O + Dihydrobiopterin  (cytosol)
   Genes: AMO33_RS06560 and AMO33_RS25090

147. Methyltransferase, EC 2.1.1.-
   S-Adenosyl-L-methionine + Tetrahydropteroyltri-L-glutamate -> S-Adenosyl-homocysteine + H+ + 5-Methyltetrahydropteroyltri-L-glutamate  (cytosol)
   Genes: AMO33_RS22610 and AMO33_RS23775

148. 14-methyl-trans-pentadec-2-enoyl-ACP:NADP+ oxidoreductase (A-specific), EC 1.3.1.0
   NADPH + H+ + 14-methyl-trans-pentadec-2-enoyl-ACP -> NADP + 14-methyl-pentadecanoyl-ACP  (cytosol)
   Genes: AMO33_RS00650 and AMO33_RS05270

149. 10-methyl-trans-undec-2-enoyl-ACP:NADP+ oxidoreductase (A-specific), EC 1.3.1.0
   NADPH + H+ + 10-methyl-trans-undec-2-enoyl-ACP -> NADP + 10-methyl-undecanoyl-ACP  (cytosol)
   Genes: AMO33_RS00650 and AMO33_RS05270

150. 10-methyl-undecanoyl-ACP:malonyl-[acyl-carrier-protein] C-acyltransferase (decarboxylating), EC 2.3.1.0
   Malonyl-acyl-carrierprotein- + 10-methyl-undecanoyl-ACP -> CO2 + ACP + 12-methyl-3-oxo-tridecanoyl-ACP  (cytosol)
   Genes: AMO33_RS13100 and AMO33_RS21090 and AMO33_RS12430 and AMO33_RS23920 and AMO33_RS02855 and AMO33_RS21710 and AMO33_RS02860 and AMO33_RS10760 and AMO33_RS22335

151. 12-methyl-3-oxo-tridecanoyl-ACP:NADP+ oxidoreductase, EC 1.1.1.0
   NADPH + H+ + 12-methyl-3-oxo-tridecanoyl-ACP <-> NADP + 12-methyl-3-hydroxy-tridecanoyl-ACP  (cytosol)
   Genes: AMO33_RS02685 and AMO33_RS21370 and AMO33_RS03535 and AMO33_RS09795 and AMO33_RS08460 and AMO33_RS03530 and AMO33_RS03055 and AMO33_RS08530 and AMO33_RS18275 and AMO33_RS03245 and AMO33_RS03060 and AMO33_RS16670 and AMO33_RS01460 and AMO33_RS03010 and AMO33_RS25565 and AMO33_RS02745 and AMO33_RS03365

152. NAD kinase (dTTP), EC 2.7.1.23
   NAD + TTP <-> NADP + H+ + dTDP  (cytosol)
   Genes: AMO33_RS10310

153. palmitoyl-lipoteichoic acid synthesis (n=24), linked, N-acetylglucosamine substituted, EC 2.7.8.-
   24 UDP-N-acetylglucosamine + Palmitoyllipoteichoic acid (n=24), linked, unsubstituted <-> 24 UDP + Palmitoyllipoteichoic acid (n=24), linked, N-acetyl-D-glucosamine  (cytosol)
   Genes: AMO33_RS14970

154. methionyl aminopeptidase
   H2O + gly-pro-L -> Glycine + L-Proline  (cytosol)
   Genes: (AMO33_RS04565 and AMO33_RS16270 and AMO33_RS28285) or AMO33_RS11850 or AMO33_RS02005 or AMO33_RS13715

155. (S)-2-methylbutanoyl-CoA:oxygen 2,3-oxidoreductase, EC 1.3.99.2
   O2 + 2 2-Methylbutyryl-CoA -> 2 H2O + 2 Tiglyl-CoA  (cytosol)
   Genes: AMO33_RS09045 and AMO33_RS22070 and AMO33_RS18305 and AMO33_RS00355 and AMO33_RS18300 and AMO33_RS07510 and AMO33_RS02890 and AMO33_RS09635 and AMO33_RS13090 and AMO33_RS18040 and AMO33_RS18455 and AMO33_RS02425 and AMO33_RS07790 and AMO33_RS14105 and AMO33_RS09840 and AMO33_RS03230 and AMO33_RS08885 and AMO33_RS27010 and AMO33_RS18295 and AMO33_RS18460 and AMO33_RS22055 and AMO33_RS21580 and AMO33_RS09365 and AMO33_RS08865 and AMO33_RS03075 and AMO33_RS15620 and AMO33_RS15245 and AMO33_RS18490 and AMO33_RS07780

156. FACOAL150(anteiso), EC 6.2.1.3
   ATP + CoA + fa4 -> PPi + AMP + fa4coa  (cytosol)
   Genes: AMO33_RS13105 and AMO33_RS25435 and AMO33_RS04735 and AMO33_RS20745 and AMO33_RS18075 and AMO33_RS25170 and AMO33_RS25195 and AMO33_RS24365 and AMO33_RS10850 and AMO33_RS10220 and AMO33_RS05760 and AMO33_RS27995 and AMO33_RS26400 and AMO33_RS26405 and AMO33_RS03770 and AMO33_RS02555 and AMO33_RS03520 and AMO33_RS25370 and AMO33_RS07265 and AMO33_RS26340 and AMO33_RS05210 and AMO33_RS03115 and AMO33_RS18285 and AMO33_RS00515 and AMO33_RS08180

157. 8-methyl-trans-non-2-enoyl-ACP:NADP+ oxidoreductase (A-specific), EC 1.3.1.0
   NADPH + H+ + 8-methyl-trans-non-2-enoyl-ACP -> NADP + 8-methyl-nonanoyl-ACP  (cytosol)
   Genes: AMO33_RS00650 and AMO33_RS05270

158. 8-methyl-nonanoyl-ACP:malonyl-[acyl-carrier-protein] C-acyltransferase (decarboxylating), EC 2.3.1.0
   Malonyl-acyl-carrierprotein- + 8-methyl-nonanoyl-ACP -> CO2 + ACP + 10-methyl-3-oxo-undecanoyl-ACP  (cytosol)
   Genes: AMO33_RS13100 and AMO33_RS22335 and AMO33_RS21090 and AMO33_RS12430 and AMO33_RS02860 and AMO33_RS21710 and AMO33_RS23920 and AMO33_RS10760 and AMO33_RS02855

159. 10-methyl-3-oxo-undecanoyl-ACP:NADP+ oxidoreductase, EC 1.1.1.0
   NADPH + H+ + 10-methyl-3-oxo-undecanoyl-ACP <-> NADP + 10-methyl-3-hydroxy-undecanoyl-ACP  (cytosol)
   Genes: AMO33_RS02685 and AMO33_RS21370 and AMO33_RS03535 and AMO33_RS09795 and AMO33_RS08460 and AMO33_RS03055 and AMO33_RS08530 and AMO33_RS18275 and AMO33_RS03245 and AMO33_RS03010 and AMO33_RS03060 and AMO33_RS16670 and AMO33_RS03530 and AMO33_RS01460 and AMO33_RS25565 and AMO33_RS02745 and AMO33_RS03365

160. 6-methyl-trans-hept-2-enoyl-ACP:NADP+ oxidoreductase (A-specific), EC 1.3.1.0
   NADPH + H+ + 6-methyl-trans-hept-2-enoyl-ACP -> NADP + 6-methyl-heptanoyl-ACP  (cytosol)
   Genes: AMO33_RS00650 and AMO33_RS05270

161. 6-methyl-heptanoyl-ACP:malonyl-[acyl-carrier-protein] C-acyltransferase (decarboxylating), EC 2.3.1.0
   Malonyl-acyl-carrierprotein- + 6-methyl-heptanoyl-ACP -> CO2 + ACP + 8-methyl-3-oxo-nonanoyl-ACP  (cytosol)
   Genes: AMO33_RS13100 and AMO33_RS21090 and AMO33_RS12430 and AMO33_RS23920 and AMO33_RS02855 and AMO33_RS21710 and AMO33_RS02860 and AMO33_RS10760 and AMO33_RS22335

162. 8-methyl-3-oxo-nonanoyl-ACP:NADP+ oxidoreductase, EC 1.1.1.0
   NADPH + H+ + 8-methyl-3-oxo-nonanoyl-ACP <-> NADP + 8-methyl-3-hydroxy-nonanoyl-ACP  (cytosol)
   Genes: AMO33_RS02685 and AMO33_RS21370 and AMO33_RS03535 and AMO33_RS09795 and AMO33_RS08460 and AMO33_RS03055 and AMO33_RS08530 and AMO33_RS18275 and AMO33_RS03245 and AMO33_RS03010 and AMO33_RS03060 and AMO33_RS16670 and AMO33_RS03530 and AMO33_RS01460 and AMO33_RS25565 and AMO33_RS02745 and AMO33_RS03365

163. anteisopentadecanoyl-lipoteichoic acid synthesis (n=24), linked, N-acetylglucosamine substituted, EC 2.7.8.-
   24 UDP-N-acetylglucosamine + Anteisopentadecanoyllipoteichoic acid (n=24), linked, unsubstituted <-> 24 UDP + Anteisopentadecanoyllipoteichoic acid (n=24), linked, N-acetyl-D-glucosamine  (cytosol)
   Genes: AMO33_RS14970

164. NCAIR synthetase and NCAIR mutase
   ATP + H2CO3 + AIR -> ADP + Phosphate + H+ + 5'-Phosphoribosyl-4-carboxy-5-aminoimidazole  (cytosol)
   Genes: AMO33_RS15265 and AMO33_RS15270

165. FMN-dependent monooxygenase (hexanesulfonate)
   O2 + FMNH2 + hexanesulfonate -> H2O + FMN + H+ + Sulfite + hexanal  (cytosol)
   Genes: AMO33_RS14245 and AMO33_RS14480

166. sulphite reductase, EC 1.8.7.1
   3 H2O + H2S + 3 Oxidizedferredoxin <-> 6 H+ + Sulfite + 3 Reducedferredoxin  (cytosol)
   Genes: AMO33_RS13175

167. 14-methyl-trans-pentadec-2-enoyl-ACP:NAD+ oxidoreductase (A-specific), EC 1.3.1.0
   NADH + H+ + 14-methyl-trans-pentadec-2-enoyl-ACP -> NAD + 14-methyl-pentadecanoyl-ACP  (cytosol)
   Genes: AMO33_RS02750

168. 4-amino-5-hydroxymethyl-2-methylpyrimidine synthetase
   H2O + AIR <-> 0.5 O2 + Phosphate + H+ + Glycolaldehyde + Toxopyrimidine  (cytosol)
   Genes: AMO33_RS22145

169. Ethanolamine:oxygen oxidoreductase (deaminating), EC 1.4.3.8
   NH3 + H2O2 + Glycolaldehyde -> H2O + O2 + Aminoethanol  (cytosol)

170. Acetyl-CoA:carbon-dioxide ligase (ADP-forming), EC 6.4.1.2
   Acetyl-CoA + Carboxybiotin-carboxyl-carrier protein -> Malonyl-CoA + Holo-[carboxylase]  (cytosol)
   Genes: AMO33_RS16855

171. 10-methyl-trans-undec-2-enoyl-ACP:NAD+ oxidoreductase (A-specific), EC 1.3.1.0
   NADH + H+ + 10-methyl-trans-undec-2-enoyl-ACP -> NAD + 10-methyl-undecanoyl-ACP  (cytosol)
   Genes: AMO33_RS02750

172. 6-methyl-trans-hept-2-enoyl-ACP:NAD+ oxidoreductase (A-specific), EC 1.3.1.0
   NADH + H+ + 6-methyl-trans-hept-2-enoyl-ACP -> NAD + 6-methyl-heptanoyl-ACP  (cytosol)
   Genes: AMO33_RS02750

173. guanylate kinase (GMP:dATP)
   H+ + dATP + GMP <-> GDP + dADP  (cytosol)
   Genes: AMO33_RS02090

174. RNA transcription
   -> RNA transcription  (cytosol)
   Genes: AMO33_RS16065 and AMO33_RS00695 and AMO33_RS27975 and AMO33_RS23290 and AMO33_RS27830 and AMO33_RS28535 and AMO33_RS20345 and AMO33_RS20425 and AMO33_RS23295 and AMO33_RS25645

175. Ferrocytochrome-c:oxygen oxidoreductase, EC 1.7.2.1, 1.9.3.1
   O2 + 4 H+ + 4 Cytochrome c2+ <-> 2 H2O + 4 Cytochrome c3+  (cytosol)
   Genes: AMO33_RS11775 or (AMO33_RS14280 and AMO33_RS27295) or AMO33_RS11685

176. aldehyde dehydrogenase (aminoacetaldehyde, NAD)
   H2O + NAD + Aminoacetaldehyde -> NADH + Glycine + 2 H+  (cytosol)
   Genes: AMO33_RS12805 and AMO33_RS25555 and AMO33_RS21300 and AMO33_RS14230 and AMO33_RS02940 and AMO33_RS05290 and AMO33_RS18730 and AMO33_RS14150 and AMO33_RS06910 and AMO33_RS25560 and AMO33_RS26325 and AMO33_RS25960 and AMO33_RS03930

177. aminopeptidase, EC 3.4.13.18
   H2O + Ala-Leu -> L-Alanine + L-Leucine  (cytosol)
   Genes: (AMO33_RS04565 and AMO33_RS16270 and AMO33_RS28285) or AMO33_RS11850 or AMO33_RS02005 or AMO33_RS13715

178. FACOAL170(anteiso), EC 6.2.1.3
   ATP + CoA + fa12 -> PPi + AMP + fa12coa  (cytosol)
   Genes: AMO33_RS13105 and AMO33_RS25435 and AMO33_RS04735 and AMO33_RS18075 and AMO33_RS20745 and AMO33_RS25170 and AMO33_RS25195 and AMO33_RS24365 and AMO33_RS10850 and AMO33_RS10220 and AMO33_RS05760 and AMO33_RS27995 and AMO33_RS26400 and AMO33_RS26405 and AMO33_RS03770 and AMO33_RS02555 and AMO33_RS03520 and AMO33_RS25370 and AMO33_RS07265 and AMO33_RS26340 and AMO33_RS05210 and AMO33_RS03115 and AMO33_RS18285 and AMO33_RS00515 and AMO33_RS08180

179. Protein biosynthesis
   -> Protein biosynthesis  (cytosol)
   Genes: AMO33_RS23600 and AMO33_RS16070 and AMO33_RS20810 and AMO33_RS10710 and AMO33_RS10705 and AMO33_RS13465 and AMO33_RS28010 and AMO33_RS23940 and AMO33_RS15915 and AMO33_RS16290 and AMO33_RS16570 and AMO33_RS14990 and AMO33_RS15580 and AMO33_RS14400 and AMO33_RS23950 and AMO33_RS01860 and AMO33_RS16075 and AMO33_RS27450 and AMO33_RS23185 and AMO33_RS16285 and AMO33_RS01925 and AMO33_RS23930 and AMO33_RS18755 and AMO33_RS16295 and AMO33_RS10355 and AMO33_RS23215 and AMO33_RS16555 and AMO33_RS16380 and AMO33_RS10720 and AMO33_RS16530 and AMO33_RS24290 and AMO33_RS23935 and AMO33_RS16550 and AMO33_RS27550 and AMO33_RS16575 and AMO33_RS10725 and AMO33_RS16540 and AMO33_RS16310 and AMO33_RS19935 and AMO33_RS23390 and AMO33_RS21065 and AMO33_RS27445 and AMO33_RS16370 and AMO33_RS23225 and AMO33_RS16365 and AMO33_RS20815 and AMO33_RS16560 and AMO33_RS16305 and AMO33_RS15910 and AMO33_RS16545 and AMO33_RS16535 and AMO33_RS27660 and AMO33_RS15020 and AMO33_RS23925 and AMO33_RS16375 and AMO33_RS00045 and AMO33_RS16580 and AMO33_RS16080 and AMO33_RS13295 and AMO33_RS23230 and AMO33_RS14220 and AMO33_RS02130 and AMO33_RS27960 and AMO33_RS23385 and AMO33_RS20825 and AMO33_RS16060 and AMO33_RS13495 and AMO33_RS16300 and AMO33_RS28085 and AMO33_RS27770 and AMO33_RS01620 and AMO33_RS16085 and AMO33_RS16565 and AMO33_RS23955 and AMO33_RS11435 and AMO33_RS01950 and AMO33_RS13470 and AMO33_RS18640 and AMO33_RS18510

180. Octodecanoyl-ACP:NADP+ oxidoreductase (A-specific), EC 1.3.1.0
   NADPH + H+ + trans-Octodec-2-enoyl-ACP -> NADP + Octodecanoyl-ACP  (cytosol)
   Genes: AMO33_RS00650 and AMO33_RS05270

181. 4-methyl-trans-pent-2-enoyl-ACP:NADP+ oxidoreductase (A-specific), EC 1.3.1.0
   NADPH + H+ + 4-methyl-trans-pent-2-enoyl-ACP -> NADP + 4-methyl-pentanoyl-ACP  (cytosol)
   Genes: AMO33_RS00650 and AMO33_RS05270

182. 4-methyl-pentanoyl-ACP:malonyl-[acyl-carrier-protein] C-acyltransferase (decarboxylating), EC 2.3.1.0
   Malonyl-acyl-carrierprotein- + 4-methyl-pentanoyl-ACP -> CO2 + ACP + 6-methyl-3-oxo-heptanoyl-ACP  (cytosol)
   Genes: AMO33_RS21090 and AMO33_RS22335 and AMO33_RS13100 and AMO33_RS12430 and AMO33_RS23920 and AMO33_RS02860 and AMO33_RS21710 and AMO33_RS10760 and AMO33_RS02855

183. 6-methyl-3-oxo-heptanoyl-ACP:NADP+ oxidoreductase, EC 1.1.1.0
   NADPH + H+ + 6-methyl-3-oxo-heptanoyl-ACP <-> NADP + 6-methyl-3-hydroxy-heptanoyl-ACP  (cytosol)
   Genes: AMO33_RS02685 and AMO33_RS21370 and AMO33_RS03535 and AMO33_RS09795 and AMO33_RS08460 and AMO33_RS03055 and AMO33_RS08530 and AMO33_RS18275 and AMO33_RS03245 and AMO33_RS03010 and AMO33_RS03060 and AMO33_RS16670 and AMO33_RS03530 and AMO33_RS01460 and AMO33_RS25565 and AMO33_RS02745 and AMO33_RS03365

184. 12-methyl-trans-tridec-2-enoyl-ACP:NADP+ oxidoreductase (A-specific), EC 1.3.1.0
   NADPH + H+ + 12-methyl-trans-tridec-2-enoyl-ACP -> NADP + 12-methyl-tridecanoyl-ACP  (cytosol)
   Genes: AMO33_RS00650 and AMO33_RS05270

185. 12-methyl-tridecanoyl-ACP:malonyl-[acyl-carrier-protein] C-acyltransferase (decarboxylating), EC 2.3.1.0
   Malonyl-acyl-carrierprotein- + 12-methyl-tridecanoyl-ACP -> CO2 + ACP + 14-methyl-3-oxo-pentadecanoyl-ACP  (cytosol)
   Genes: AMO33_RS13100 and AMO33_RS21090 and AMO33_RS12430 and AMO33_RS02860 and AMO33_RS02855 and AMO33_RS21710 and AMO33_RS23920 and AMO33_RS10760 and AMO33_RS22335

186. 14-methyl-3-oxo-pentadecanoyl-ACP:NADP+ oxidoreductase, EC 1.1.1.0
   NADPH + H+ + 14-methyl-3-oxo-pentadecanoyl-ACP <-> NADP + 14-methyl-3-hydroxy-pentadecanoyl-ACP  (cytosol)
   Genes: AMO33_RS02685 and AMO33_RS21370 and AMO33_RS03535 and AMO33_RS09795 and AMO33_RS08460 and AMO33_RS03055 and AMO33_RS08530 and AMO33_RS18275 and AMO33_RS03245 and AMO33_RS03060 and AMO33_RS16670 and AMO33_RS03530 and AMO33_RS03010 and AMO33_RS25565 and AMO33_RS02745 and AMO33_RS03365 and AMO33_RS01460

187. FMNH2-dependent monooxygenase (butanesulfonate), EC 1.14.14.5
   O2 + FMNH2 + butanesulfonate -> H2O + FMN + H+ + Sulfite + Butanal  (cytosol)
   Genes: AMO33_RS14245 and AMO33_RS14480

188. 2-Acetolactate methylmutase, EC 5.4.99.3
   ALCTT <-> 2-Oxo-3-hydroxyisovalerate  (cytosol)
   Genes: AMO33_RS27590

189. 3-Oxooctodecanoyl-ACP:malonyl-[acyl-carrier-protein] C-acyltransferase (decarboxylating), EC 2.3.1.0
   hexadecanoyl-acp + Malonyl-acyl-carrierprotein- -> CO2 + ACP + 3-Oxooctodecanoyl-ACP  (cytosol)
   Genes: AMO33_RS21090 and AMO33_RS22335 and AMO33_RS13100 and AMO33_RS12430 and AMO33_RS02860 and AMO33_RS21710 and AMO33_RS23920 and AMO33_RS10760 and AMO33_RS02855

190. 3-Hydroxyoctodecanoyl-ACP:NADP+ oxidoreductase, EC 1.1.1.0
   NADPH + H+ + 3-Oxooctodecanoyl-ACP <-> NADP + 3-Hydroxyoctodecanoyl-ACP  (cytosol)
   Genes: AMO33_RS02685 and AMO33_RS21370 and AMO33_RS03535 and AMO33_RS09795 and AMO33_RS08460 and AMO33_RS03055 and AMO33_RS08530 and AMO33_RS18275 and AMO33_RS03245 and AMO33_RS03010 and AMO33_RS03060 and AMO33_RS16670 and AMO33_RS03530 and AMO33_RS01460 and AMO33_RS25565 and AMO33_RS02745 and AMO33_RS03365

191. isopentadecanoyl-lipoteichoic acid synthesis (n=24), linked, N-acetylglucosamine substituted, EC 2.7.8.-
   24 UDP-N-acetylglucosamine + Isopentadecanoyllipoteichoic acid (n=24), linked, unsubstituted <-> 24 UDP + Isopentadecanoyllipoteichoic acid (n=24), linked, N-acetyl-D-glucosamine  (cytosol)
   Genes: AMO33_RS14970

192. rxn04132
   H2O + 5-Hydroxyisourate -> CO2 + H+ + (R)-Allantoin  (cytosol)

193. D-mannose-6-phosphate aldose-ketose-isomerase, EC 5.3.1.8
   D-mannose-6-phosphate <-> D-fructose-6-phosphate  (cytosol)
   Genes: AMO33_RS25740

194. D-glucose-6-phosphate aldose-ketose-isomerase, EC 5.3.1.9
   D-glucose-6-phosphate <-> D-fructose-6-phosphate  (cytosol)
   Genes: AMO33_RS23825

195. isoheptadecanoyl-lipoteichoic acid synthesis (n=24), linked, N-acetylglucosamine substituted, EC 2.7.8.-
   24 UDP-N-acetylglucosamine + Isoheptadecanoyllipoteichoic acid (n=24), linked, unsubstituted <-> 24 UDP + Isoheptadecanoyllipoteichoic acid (n=24), linked, N-acetyl-D-glucosamine  (cytosol)
   Genes: AMO33_RS14970

196. FACOAL140(ISO), EC 6.2.1.3
   ATP + CoA + fa1 -> PPi + AMP + fa1coa  (cytosol)
   Genes: AMO33_RS13105 and AMO33_RS25435 and AMO33_RS18075 and AMO33_RS20745 and AMO33_RS04735 and AMO33_RS24365 and AMO33_RS25195 and AMO33_RS25170 and AMO33_RS10850 and AMO33_RS10220 and AMO33_RS05760 and AMO33_RS27995 and AMO33_RS26400 and AMO33_RS26405 and AMO33_RS03770 and AMO33_RS02555 and AMO33_RS03520 and AMO33_RS25370 and AMO33_RS07265 and AMO33_RS26340 and AMO33_RS05210 and AMO33_RS03115 and AMO33_RS18285 and AMO33_RS00515 and AMO33_RS08180

197. beta-glucosidase (methyl-alpha-D-glucoside), EC 3.2.1.21
   H2O + alpha-Methyl-D-glucoside <-> D-Glucose + Methanol  (cytosol)
   Genes: AMO33_RS05500 and AMO33_RS07205 and AMO33_RS03185

198. beta-glucosidase, EC 3.2.1.21
   H2O + beta-Methylglucoside <-> D-Glucose + Methanol  (cytosol)
   Genes: AMO33_RS05500 and AMO33_RS07205 and AMO33_RS03185

199. 4-methyl-trans-pent-2-enoyl-ACP:NAD+ oxidoreductase (A-specific), EC 1.3.1.0
   NADH + H+ + 4-methyl-trans-pent-2-enoyl-ACP -> NAD + 4-methyl-pentanoyl-ACP  (cytosol)
   Genes: AMO33_RS02750

200. 12-methyl-trans-tridec-2-enoyl-ACP:NAD+ oxidoreductase (A-specific), EC 1.3.1.0
   NADH + H+ + 12-methyl-trans-tridec-2-enoyl-ACP -> NAD + 12-methyl-tridecanoyl-ACP  (cytosol)
   Genes: AMO33_RS02750

201. glycerol-3-phosphate: acyl-coa acyltransferase (16:0), EC 2.3.1.15
   H+ + Glycerol-3-phosphate + Palmitoyl-CoA -> CoA + 1-hexadecanoyl-sn-glycerol 3-phosphate  (cytosol)
   Genes: AMO33_RS17505

202. palmitoyl-1-acylglycerol-3-phosphate O-acyltransferase, EC 2.3.1.51
   Palmitoyl-CoA + 1-hexadecanoyl-sn-glycerol 3-phosphate -> CoA + 1,2-dihexadecanoyl-sn-glycerol 3-phosphate  (cytosol)
   Genes: AMO33_RS11755 and AMO33_RS17510 and AMO33_RS27395 and AMO33_RS19885 and AMO33_RS19890

203. FACOAL170(ISO), EC 6.2.1.3
   ATP + CoA + fa11 -> PPi + AMP + fa11coa  (cytosol)
   Genes: AMO33_RS13105 and AMO33_RS25435 and AMO33_RS18075 and AMO33_RS20745 and AMO33_RS04735 and AMO33_RS24365 and AMO33_RS25170 and AMO33_RS25195 and AMO33_RS10850 and AMO33_RS10220 and AMO33_RS05760 and AMO33_RS27995 and AMO33_RS26400 and AMO33_RS26405 and AMO33_RS03770 and AMO33_RS02555 and AMO33_RS03520 and AMO33_RS25370 and AMO33_RS07265 and AMO33_RS26340 and AMO33_RS05210 and AMO33_RS03115 and AMO33_RS18285 and AMO33_RS00515 and AMO33_RS08180

204. stearoyl-lipoteichoic acid synthesis (n=24), linked, N-acetylglucosamine substituted, EC 2.7.8.-
   24 UDP-N-acetylglucosamine + Stearoyllipoteichoic acid (n=24), linked, unsubstituted <-> 24 UDP + Stearoyllipoteichoic acid (n=24), linked, N-acetyl-D-glucosamine  (cytosol)
   Genes: AMO33_RS14970

205. FACOAL150(ISO), EC 6.2.1.3
   ATP + CoA + fa3 -> PPi + AMP + fa3coa  (cytosol)
   Genes: AMO33_RS13105 and AMO33_RS25435 and AMO33_RS18075 and AMO33_RS20745 and AMO33_RS04735 and AMO33_RS24365 and AMO33_RS25170 and AMO33_RS25195 and AMO33_RS10850 and AMO33_RS10220 and AMO33_RS05760 and AMO33_RS27995 and AMO33_RS26400 and AMO33_RS26405 and AMO33_RS03770 and AMO33_RS02555 and AMO33_RS03520 and AMO33_RS25370 and AMO33_RS07265 and AMO33_RS26340 and AMO33_RS05210 and AMO33_RS03115 and AMO33_RS18285 and AMO33_RS00515 and AMO33_RS08180

206. Dihydrolipoamide:NAD+ oxidoreductase, EC 1.8.1.4
   NAD + Dihydrolipoamide <-> NADH + H+ + Lipoamide  (cytosol)
   Genes: AMO33_RS22420 and AMO33_RS15430

207. isohexadecanoyl-lipoteichoic acid synthesis (n=24), linked, N-acetylglucosamine substituted, EC 2.7.8.-
   24 UDP-N-acetylglucosamine + Isohexadecanoyllipoteichoic acid (n=24), linked, unsubstituted <-> 24 UDP + Isohexadecanoyllipoteichoic acid (n=24), linked, N-acetyl-D-glucosamine  (cytosol)
   Genes: AMO33_RS14970

208. 8-methyl-trans-non-2-enoyl-ACP:NAD+ oxidoreductase (A-specific), EC 1.3.1.0
   NADH + H+ + 8-methyl-trans-non-2-enoyl-ACP -> NAD + 8-methyl-nonanoyl-ACP  (cytosol)
   Genes: AMO33_RS02750

209. 1,4-alpha-glucan-branching enzyme
   Phosphate + Glycogen <-> Glucose-1-phosphate + glycogen(n-1)  (cytosol)
   Genes: AMO33_RS14845

210. rxn04133
   H2O + 5-Hydroxyisourate -> CO2 + H+ + Allantoin  (cytosol)

211. Acetamide amidohydrolase, EC 3.5.1.4
   H2O + Acetamide -> NH3 + Acetate  (cytosol)
   Genes: AMO33_RS25465 and AMO33_RS16460 and AMO33_RS09870

212. myristoyl-lipoteichoic acid synthesis (n=24), linked, N-acetylglucosamine substituted, EC 2.7.8.-
   24 UDP-N-acetylglucosamine + Myristoyllipoteichoic acid (n=24), linked, unsubstituted <-> 24 UDP + Myristoyllipoteichoic acid (n=24), linked, N-acetyl-D-glucosamine  (cytosol)
   Genes: AMO33_RS14970

213. trans-Octodec-2-enoyl-ACP:NAD+ oxidoreductase (A-specific), EC 1.3.1.0
   NADH + H+ + trans-Octodec-2-enoyl-ACP -> NAD + Octodecanoyl-ACP  (cytosol)
   Genes: AMO33_RS02750

214. 2-Methylpropanoyl-CoA:oxygen 2,3-oxidoreductase, EC 1.3.99.2
   O2 + 2 Isobutyryl-CoA -> 2 H2O + 2 Methacrylyl-CoA  (cytosol)
   Genes: AMO33_RS09045 and AMO33_RS22070 and AMO33_RS18305 and AMO33_RS00355 and AMO33_RS18300 and AMO33_RS07510 and AMO33_RS02890 and AMO33_RS09635 and AMO33_RS13090 and AMO33_RS18455 and AMO33_RS18040 and AMO33_RS02425 and AMO33_RS07790 and AMO33_RS14105 and AMO33_RS09840 and AMO33_RS03230 and AMO33_RS08885 and AMO33_RS27010 and AMO33_RS18295 and AMO33_RS18460 and AMO33_RS22055 and AMO33_RS21580 and AMO33_RS09365 and AMO33_RS08865 and AMO33_RS03075 and AMO33_RS15620 and AMO33_RS15245 and AMO33_RS18490 and AMO33_RS07780

215. isotetradecanoyl-lipoteichoic acid synthesis (n=24), linked, N-acetylglucosamine substituted, EC 2.7.8.-
   24 UDP-N-acetylglucosamine + Isotetradecanoyllipoteichoic acid (n=24), linked, unsubstituted <-> 24 UDP + Isotetradecanoyllipoteichoic acid (n=24), linked, N-acetyl-D-glucosamine  (cytosol)
   Genes: AMO33_RS14970

216. stearoyl-cardiolipin synthase
   2 Phosphatidylglycerol dioctadecanoyl -> Glycerol + Stearoylcardiolipin (B. subtilis)  (cytosol)

217. 4-hydroxy-benzyl-alcohol dehydrogenase
   NAD + 4-Hydroxy-benzylalcohol -> NADH + H+ + p-Hydroxybenzaldehyde  (cytosol)

218. 2-octaprenyl-6-methoxyphenol hydroxylase
   O2 + 2-Octaprenyl-6-methoxyphenol -> H2O + 2-Octaprenyl-6-methoxy-1,4-benzoquinone  (cytosol)

219. 2-octaprenylphenol hydroxylase
   O2 + 2 2-Octaprenylphenol -> 2 2-Octaprenyl-6-hydroxyphenol  (cytosol)

220. peptide-methionine:thioredoxin-disulfide S-oxidoreductase, EC 1.8.4.12
   H2O + trdox + Peptide-L-methionine <-> trdrd + Peptide-L-methionine (R)-S-oxide  (cytosol)
   Genes: AMO33_RS00815

221. hydrogen peroxide reductase (thioredoxin), EC 1.11.1.-
   H2O2 + trdrd -> 2 H2O + trdox  (cytosol)
   Genes: AMO33_RS20390 and AMO33_RS10900 and AMO33_RS17675

222. 2-Acetolactate pyruvate-lyase (carboxylating), EC 2.2.1.6
   TPP + ALCTT <-> Pyruvate + 2-Hydroxyethyl-ThPP  (cytosol)
   Genes: AMO33_RS05240 and AMO33_RS27580 and AMO33_RS27585

223. (S)-2-Aceto-2-hydroxybutanoate pyruvate-lyase (carboxylating), EC 2.2.1.6
   2-Oxobutyrate + 2-Hydroxyethyl-ThPP <-> TPP + 2-Aceto-2-hydroxybutanoate  (cytosol)
   Genes: AMO33_RS05240 and AMO33_RS27580 and AMO33_RS27585